Glycerolipid metabolism in an organism or community that the file does not name
Subsystem of TBepi2754 (joshamilton/Hamilton_acI_2017), a genome-scale metabolic model of an organism or community that the file does not name. It holds 3 reactions and 8 genes.
The model file names no subsystems; reactions are grouped by the subsystem or pathway that their identifiers have in BiGG, VMH, KEGG or MetaCyc, so a group may be only a fragment of its pathway.

- Glycerol <-> D-Glyceraldehyde in the cytosol. Glycerol:NAD+ oxidoreductase (EC 1.1.1.-, 1.1.1.1, 1.1.1.21), encoded by TBepi2754_CDS_2254 or TBepi2754_CDS_2176 or TBepi2754_CDS_1484.
- D-Glyceraldehyde -> Glycerate in the cytosol. D-Glyceraldehyde:NAD+ oxidoreductase (EC 1.2.1.3), encoded by TBepi2754_CDS_1951 or TBepi2754_CDS_1900 or TBepi2754_CDS_1952 or TBepi2754_CDS_2226.
- Glycerol <-> Glycerol-3-phosphate in the cytosol. ATP:glycerol 3-phosphotransferase (EC 2.7.1.30), encoded by TBepi2754_CDS_587.

Genes: TBepi2754_CDS_2254, TBepi2754_CDS_2176, TBepi2754_CDS_1484, TBepi2754_CDS_587, TBepi2754_CDS_1951, TBepi2754_CDS_1900, TBepi2754_CDS_1952, TBepi2754_CDS_2226